Organism: Homo sapiens
Category: Metabolic

Description:
A triglyceride (TG, triacylglycerol, TAG, or triacylglyceride) is an ester derived from glycerol and three fatty acids. Triglycerides are the main constituents of body fat in humans and other animals, as well as vegetable fat. They are also present in the blood to enable the bidirectional transference of adipose fat and blood glucose from the liver, and are a major component of human skin oils. (Wikipedia) De novo biosynthesis of triglycerides is also known as the phosphatidic acid pathway, and it is mainly associated with the liver and adipose tissue. All membrane-localized enzymes are coloured dark green in the image. First, dihydroxyacetone phosphate (or glycerone phosphate) from glycolysis is used by the cytosolic enzyme glycerol-3-phosphate dehydrogenase [NAD(+)] to synthesize sn-glycerol 3-phosphate. Second, the mitochondrial outer membrane enzyme glycerol-3-phosphate acyltransferase esterifies an acyl-group to the sn-1 position of sn-glycerol 3-phosphate to form 1-acyl-sn-glycerol 3-phosphate (lysophosphatidic acid or LPA). The next three steps are localized to the endoplasmic reticulum membrane. The enzyme 1-acyl-sn-glycerol-3-phosphate acyltransferase converts LPA into phosphatidic acid (1,2-diacyl-sn-glycerol 3-phosphate) by esterifying an acyl-group to the sn-2 position of the glycerol backbone. Next, magnesium-dependent phosphatidate phosphatase catalyzes the conversion of phosphatidic acid into diacylglycerol. Last, the enzyme diacylglycerol O-acyltransferase synthesizes triacylglycerol from diacylglycerol and a fatty acyl-CoA.

Proteins:
Glycerol-3-phosphate acyltransferase 1, mitochondrial (GPAM, Q9HCL2); Glycerol-3-phosphate dehydrogenase [NAD(+)], cytoplasmic (GPD1, P21695); 1-acyl-sn-glycerol-3-phosphate acyltransferase alpha (AGPAT1, Q99943); Diacylglycerol O-acyltransferase 1 (DGAT1, O75907); Phosphatidate phosphatase LPIN1 (LPIN1, Q14693)

Metabolites:
Coenzyme A; DG(20:0/i-15:0/0:0); Dihydroxyacetone phosphate; Eicosanoyl-CoA; Glycerol 3-phosphate; Hydrogen Ion; Isooctadecanoyl-CoA; Isopentadecanoyl-CoA; LPA(20:0/0:0); NAD; NADH; PA(20:0/i-15:0); Phosphate; TG(20:0/i-15:0/i-18:0); Water

Steps:
1. NADH + Dihydroxyacetone phosphate + Hydrogen Ion => NAD + Glycerol 3-phosphate; catalyst: Glycerol-3-phosphate dehydrogenase [NAD(+)], cytoplasmic (GPD1)
2. Eicosanoyl-CoA + Glycerol 3-phosphate => Coenzyme A + LPA(20:0/0:0); catalyst: Glycerol-3-phosphate acyltransferase 1, mitochondrial (GPAM)
3. LPA(20:0/0:0) + Isopentadecanoyl-CoA => Coenzyme A + PA(20:0/i-15:0); catalyst: 1-acyl-sn-glycerol-3-phosphate acyltransferase alpha (AGPAT1)
4. Water + PA(20:0/i-15:0) => DG(20:0/i-15:0/0:0) + Phosphate; catalyst: Phosphatidate phosphatase LPIN1 (LPIN1)
5. DG(20:0/i-15:0/0:0) + Isooctadecanoyl-CoA => Coenzyme A + TG(20:0/i-15:0/i-18:0); catalyst: Diacylglycerol O-acyltransferase 1 (DGAT1)

Linked pathways:
Glycolysis via Dihydroxyacetone phosphate

References:
PMID 18238778, PMID 21873652, PMID 16214399, PMID 8944226, PMID 24549054, PMID 7772607, PMID 14702039, PMID 17974005

Pathway: De Novo Triacylglycerol Biosynthesis TG(20:0/i-15:0/i-18:0) (SMP0034180, PW035082)